One subsystem of KBase model GCF_001558935.1, a genome-scale metabolic model of Citrobacter amalonaticus: 4 reactions and 8 genes.
The model file names no subsystems; reactions are grouped by the subsystem or pathway that their identifiers have in BiGG, VMH, KEGG or MetaCyc, so a group may be only a fragment of its pathway.

1. 2-phenylacetamide amidohydrolase, EC 3.5.1.4
   H2O + H+ + 2-Phenylacetamide <-> NH3 + PACT  (cytosol)
   Genes: AL524_RS19710 and AL524_RS21580

2. acetaldehyde:NAD+ oxidoreductase (CoA-acetylating), EC 1.2.1.10
   NAD + CoA + Acetaldehyde <-> NADH + Acetyl-CoA + H+  (cytosol)
   Genes: AL524_RS14165 and AL524_RS09935

3. (S)-3-hydroxyacyl-CoA:NAD+ oxidoreductase, EC 1.1.1.157, 1.1.1.35
   NAD + 4 H+ + (3S)-3-Hydroxyadipyl-CoA <-> NADH + 3-Oxoadipyl-CoA  (cytosol)
   Genes: AL524_RS10440 and AL524_RS03735

4. L-Phenylalanine:2-oxoglutarate aminotransferase, EC 2.6.1.1, 2.6.1.5, 2.6.1.57
   2-Oxoglutarate + L-Phenylalanine <-> L-Glutamate + Phenylpyruvate  (cytosol)
   Genes: AL524_RS05205 or AL524_RS11920

Genes: AL524_RS19710, AL524_RS21580, AL524_RS14165, AL524_RS09935, AL524_RS10440, AL524_RS03735, AL524_RS05205, AL524_RS11920

Subsystem: Phenylalanine metabolism